1496.2545.PATRIC.KEGGprot.bhi (csbl/cdifficile_diet_interactions): Methane metabolism
Organism: an organism or community that the file does not name
15 reactions and 31 genes.
The model file names no subsystems; reactions are grouped by the subsystem or pathway that their identifiers have in BiGG, VMH, KEGG or MetaCyc, so a group may be only a fragment of its pathway.
The model names genes by KEGG entries, such as twi:Thewi_0374. These are probably homologs, not this organism's own genes.

- Reducedferredoxin + CO2 + 3 H+ <=> Oxidizedferredoxin + H2O + CO in the cytosol. carbon-monoxide,water:ferredoxin oxidoreductase (EC 1.2.7.4), encoded by twi:Thewi_0374 or cdf:CD630_01750 or cdf:CD630_01740 or cdc:CD196_0661 or tfr:BR63_06570 or dhy:DESAM_22496.
- CO + 5-Methyl-H4MPT + CoA => Acetyl-CoA + H4MPT + H+ in the cytosol. Carbon Monoxide Dehydrogenase/Acetyl-Coa Synthase (Codh/Acs) (EC 1.2.7.4, 1.2.99.2, 2.1.1.-), encoded by cdf:CD630_07250 or cdf:CD630_07260.
- L-Serine + H4MPT <=> 5,10-Methylenetetrahydromethanopterin + H2O + Glycine in the cytosol. 5,10-methylenetetrahydromethanopterin:glycine hydroxymethyltransferase (EC 2.1.2.-, 2.1.2.1), encoded by cdc:CD196_2568 or cdf:CD630_28340.
- D-arabino-6-Phospho-hex-3-ulose <=> D-fructose-6-phosphate in the cytosol. D-Arabino-Hex-3-Ulose-6-Phosphate Isomerase (EC 5.3.1.27), encoded by mfv:Mfer_1158 or metz:METMT2_0695 or ast:Asulf_00165.
- ATP + D-fructose-6-phosphate <=> D-fructose-1,6-bisphosphate + ADP + H+ in the cytosol. Phosphofructokinase (EC 2.7.1.11), encoded by cdf:CD630_33950 or pdc:CDIF630_03359 or cdf:CD630_31100.
- H2O + D-fructose-1,6-bisphosphate <=> Phosphate + D-fructose-6-phosphate in the cytosol. Fructose-1,6-Bisphosphatase, Putative / D-Fructose-1,6-Bisphosphate 1-Phosphohydrolase, Putative / Fbpase, Putative (EC 3.1.3.11), encoded by cdc:CD196_1051.
- Glycerone-phosphate + Glyceraldehyde3-phosphate <=> D-fructose-1,6-bisphosphate in the cytosol. Fructose-Bisphosphate Aldolase, Putative (EC 4.1.2.13), encoded by cdc:CD196_2932 or cdc:CD196_0388.
- Formylmethanofuran + H2O <=> Methanofuran + Formate in the cytosol. rxn07849 (EC 1.2.99.5), encoded by dfl:DFE_1350 or dth:DICTH_1969 or pdc:CDIF630_00293.
- NADP + Formate => NADPH + CO2 in the cytosol. Formate dehydrogenase (NADP+) (EC 1.17.1.10, 1.2.1.43), encoded by psel:GM415_12865 or chy:CHY_0733.
- CoM-S-S-CoB + Dihydromethanophenazine <=> HTP + Methanophenazine + CoM in the cytosol. Coenzyme B:coenzyme M:methanophenazine oxidoreductase (EC 1.8.98.1), encoded by mhaz:BHR79_08975.
- (CH3)2NH + CoM <=> Methanamine + Methyl CoM in the cytosol. dimethylamine:5-hydroxybenzimidazolylcobamide Co-methyltransferase (EC 2.1.1.249), encoded by psor:RSJ16_09065.
- L-Glutamate + Methanamine <=> N-Methyl-L-glutamate + NH3 in the cytosol. Methylamine:L-glutamate N-methyltransferase (EC 2.1.1.21), encoded by cdc:CD196_0777.
- 7,8-didemethyl-8-hydroxy-5-deazariboflavin + lactyl-(2)-diphospho-(5')-guanosine => 10-[(2S,3S,4R)-5-{[(1S)-1-carboxylatoethyl phosphonato]oxy}-2,3,4-trihydroxypentyl]-8-hydroxy- 2,4-dioxo-2H,3H,4H,10H-pyrimido[4,5-b]quinolin-3-ide + H+ + GMP in the cytosol. (2S)-Lactyl-2-Diphospho-5'-Guanosine:7,8-Didemethyl-8-Hydroxy-5-Deazariboflavin Lactylphosphotransferase (EC 2.7.8.28), encoded by mfv:Mfer_0319.
- 10-[(2S,3S,4R)-5-{[(1S)-1-carboxylatoethyl phosphonato]oxy}-2,3,4-trihydroxypentyl]-8-hydroxy- 2,4-dioxo-2H,3H,4H,10H-pyrimido[4,5-b]quinolin-3-ide + L-Glutamate + GTP => Coenzyme F420-1 + Phosphate + GDP + H+ in the cytosol. L-glutamate:coenzyme F420-0 ligase (GDP-forming) (EC 6.3.2.31), encoded by kbs:EPA93_18905 or mst:Msp_1402 or rxy:Rxyl_0973.
- L-Glutamate + Coenzyme F420-1 + GTP => GDP + Coenzyme F420 + Phosphate + H+ in the cytosol. L-glutamate:coenzyme F420-1 ligase (GDP-forming) (EC 6.3.2.34), encoded by kbs:EPA93_18905 or mst:Msp_1402 or rxy:Rxyl_0973.